Water-water cycle in an organism or community that the file does not name (part 102 of 206)
Subsystem of Model Exported from COBRA Toolbox (emilpaulitz/PCM), a genome-scale metabolic model of an organism or community that the file does not name. It holds 4779 reactions and 70 genes.

2358. photosystem II, EC 1.10.3.9
   2 H2O, water [chloroplast] + 4 H+, proton [chloroplast] + 4 Photon [chloroplast] + 2 Plastoquinone-9 [chloroplast] + 0.00847227 prot_G00024 [chloroplast] + 0.00585607 prot_G00137 [chloroplast] + 0.00852701 prot_G00232 [chloroplast] + 0.0043989 prot_G00284 [chloroplast] + 0.00411388 prot_G00503 [chloroplast] + 0.00354605 prot_G00579 [chloroplast] + 0.0105973 prot_G00800 [chloroplast] + 0.00334461 prot_G00816 [chloroplast] + 0.00721216 prot_G01079 [chloroplast] + 0.0106965 prot_G01588 [chloroplast] + 0.0170967 prot_G01601 [chloroplast] + 0.0033811 prot_G01664 [chloroplast] + 0.014829 prot_G01779 [chloroplast] + 0.0144323 prot_P56761 [chloroplast] + 0.00342562 prot_P56779 [chloroplast] + 0.00150243 prot_P56781 [chloroplast] + 0.0025454 prot_P56782 [chloroplast] + 0.00239724 prot_P56790 [chloroplast] + 0.00163125 prot_P60129 [chloroplast] + 0.00139477 prot_P61839 [chloroplast] + 0.00161446 prot_P62095 [chloroplast] + 0.00152104 prot_P62100 [chloroplast] + 0.00138054 prot_P62109 [chloroplast] + 0.00172321 prot_P62113 [chloroplast] => O2, oxygen [chloroplast] + 4 H+, proton [thylakoidLumen] + 2 Plastoquinol-9 [chloroplast]
   Genes: ATTanz_1_CG10360 and ATTanz_1_CG10430 and ATTanz_1_CG11030 and ATTanz_1_CG11260 and ATTanz_1_1G15490 and ATTanz_1_1G42390 and ATTanz_1_1G59910 and ATTanz_1_1G70640 and ATTanz_1_2G14190 and ATTanz_1_2G29960 and ATTanz_1_3G30260 and ATTanz_1_3G46540 and ATTanz_1_4G28350 and AtCg00070 and AtCg00080 and AtCg00220 and AtCg00270 and AtCg00300 and AtCg00550 and AtCg00560 and AtCg00570 and AtCg00580 and AtCg00690 and AtCg00700

2359. photosystem II, EC 1.10.3.9
   2 H2O, water [chloroplast] + 4 H+, proton [chloroplast] + 4 Photon [chloroplast] + 2 Plastoquinone-9 [chloroplast] + 0.00847227 prot_G00024 [chloroplast] + 0.00585607 prot_G00137 [chloroplast] + 0.00852701 prot_G00232 [chloroplast] + 0.0043989 prot_G00284 [chloroplast] + 0.00411388 prot_G00503 [chloroplast] + 0.00354605 prot_G00579 [chloroplast] + 0.0105973 prot_G00800 [chloroplast] + 0.00334461 prot_G00816 [chloroplast] + 0.00721216 prot_G01079 [chloroplast] + 0.0033811 prot_G01568 [chloroplast] + 0.0106965 prot_G01588 [chloroplast] + 0.0167511 prot_G01767 [chloroplast] + 0.014829 prot_G01779 [chloroplast] + 0.0144323 prot_P56761 [chloroplast] + 0.00342562 prot_P56779 [chloroplast] + 0.00150243 prot_P56781 [chloroplast] + 0.0025454 prot_P56782 [chloroplast] + 0.00239724 prot_P56790 [chloroplast] + 0.00163125 prot_P60129 [chloroplast] + 0.00139477 prot_P61839 [chloroplast] + 0.00161446 prot_P62095 [chloroplast] + 0.00152104 prot_P62100 [chloroplast] + 0.00138054 prot_P62109 [chloroplast] + 0.00172321 prot_P62113 [chloroplast] => O2, oxygen [chloroplast] + 4 H+, proton [thylakoidLumen] + 2 Plastoquinol-9 [chloroplast]
   Genes: ATTanz_1_CG10360 and ATTanz_1_CG10430 and ATTanz_1_CG10940 and ATTanz_1_CG11350 and ATTanz_1_1G15490 and ATTanz_1_1G42390 and ATTanz_1_1G59910 and ATTanz_1_1G70640 and ATTanz_1_2G14190 and ATTanz_1_2G29960 and ATTanz_1_3G30260 and ATTanz_1_3G46540 and ATTanz_1_4G28350 and AtCg00070 and AtCg00080 and AtCg00220 and AtCg00270 and AtCg00300 and AtCg00550 and AtCg00560 and AtCg00570 and AtCg00580 and AtCg00690 and AtCg00700

2360. photosystem II, EC 1.10.3.9
   2 H2O, water [chloroplast] + 4 H+, proton [chloroplast] + 4 Photon [chloroplast] + 2 Plastoquinone-9 [chloroplast] + 0.00847227 prot_G00024 [chloroplast] + 0.00585607 prot_G00137 [chloroplast] + 0.00852701 prot_G00232 [chloroplast] + 0.0043989 prot_G00284 [chloroplast] + 0.00411388 prot_G00503 [chloroplast] + 0.00354605 prot_G00579 [chloroplast] + 0.0105973 prot_G00800 [chloroplast] + 0.00334461 prot_G00816 [chloroplast] + 0.00721216 prot_G01079 [chloroplast] + 0.0106965 prot_G01588 [chloroplast] + 0.0170967 prot_G01639 [chloroplast] + 0.0033811 prot_G01765 [chloroplast] + 0.014829 prot_G01779 [chloroplast] + 0.0144323 prot_P56761 [chloroplast] + 0.00342562 prot_P56779 [chloroplast] + 0.00150243 prot_P56781 [chloroplast] + 0.0025454 prot_P56782 [chloroplast] + 0.00239724 prot_P56790 [chloroplast] + 0.00163125 prot_P60129 [chloroplast] + 0.00139477 prot_P61839 [chloroplast] + 0.00161446 prot_P62095 [chloroplast] + 0.00152104 prot_P62100 [chloroplast] + 0.00138054 prot_P62109 [chloroplast] + 0.00172321 prot_P62113 [chloroplast] => O2, oxygen [chloroplast] + 4 H+, proton [thylakoidLumen] + 2 Plastoquinol-9 [chloroplast]
   Genes: ATTanz_1_CG10360 and ATTanz_1_CG10430 and ATTanz_1_CG10930 and ATTanz_1_CG11360 and ATTanz_1_1G15490 and ATTanz_1_1G42390 and ATTanz_1_1G59910 and ATTanz_1_1G70640 and ATTanz_1_2G14190 and ATTanz_1_2G29960 and ATTanz_1_3G30260 and ATTanz_1_3G46540 and ATTanz_1_4G28350 and AtCg00070 and AtCg00080 and AtCg00220 and AtCg00270 and AtCg00300 and AtCg00550 and AtCg00560 and AtCg00570 and AtCg00580 and AtCg00690 and AtCg00700

2361. photosystem II, EC 1.10.3.9
   2 H2O, water [chloroplast] + 4 H+, proton [chloroplast] + 4 Photon [chloroplast] + 2 Plastoquinone-9 [chloroplast] + 0.00847227 prot_G00024 [chloroplast] + 0.00585607 prot_G00137 [chloroplast] + 0.00852701 prot_G00232 [chloroplast] + 0.0043989 prot_G00284 [chloroplast] + 0.00411388 prot_G00503 [chloroplast] + 0.00354605 prot_G00579 [chloroplast] + 0.0105973 prot_G00800 [chloroplast] + 0.00334461 prot_G00816 [chloroplast] + 0.00721216 prot_G01079 [chloroplast] + 0.0118793 prot_G01589 [chloroplast] + 0.0033811 prot_G01636 [chloroplast] + 0.0266649 prot_G01696 [chloroplast] + 0.0170967 prot_G01717 [chloroplast] + 0.0144323 prot_P56761 [chloroplast] + 0.00342562 prot_P56779 [chloroplast] + 0.00150243 prot_P56781 [chloroplast] + 0.0025454 prot_P56782 [chloroplast] + 0.00239724 prot_P56790 [chloroplast] + 0.00163125 prot_P60129 [chloroplast] + 0.00139477 prot_P61839 [chloroplast] + 0.00161446 prot_P62095 [chloroplast] + 0.00152104 prot_P62100 [chloroplast] + 0.00138054 prot_P62109 [chloroplast] + 0.00172321 prot_P62113 [chloroplast] => O2, oxygen [chloroplast] + 4 H+, proton [thylakoidLumen] + 2 Plastoquinol-9 [chloroplast]
   Genes: ATTanz_1_CG10300 and ATTanz_1_CG10590 and ATTanz_1_CG11040 and ATTanz_1_CG11150 and ATTanz_1_1G15490 and ATTanz_1_1G42390 and ATTanz_1_1G59910 and ATTanz_1_1G70640 and ATTanz_1_2G14190 and ATTanz_1_2G29960 and ATTanz_1_3G30260 and ATTanz_1_3G46540 and ATTanz_1_4G28350 and AtCg00070 and AtCg00080 and AtCg00220 and AtCg00270 and AtCg00300 and AtCg00550 and AtCg00560 and AtCg00570 and AtCg00580 and AtCg00690 and AtCg00700

2362. photosystem II, EC 1.10.3.9
   2 H2O, water [chloroplast] + 4 H+, proton [chloroplast] + 4 Photon [chloroplast] + 2 Plastoquinone-9 [chloroplast] + 0.00847227 prot_G00024 [chloroplast] + 0.00585607 prot_G00137 [chloroplast] + 0.00852701 prot_G00232 [chloroplast] + 0.0043989 prot_G00284 [chloroplast] + 0.00411388 prot_G00503 [chloroplast] + 0.00354605 prot_G00579 [chloroplast] + 0.0105973 prot_G00800 [chloroplast] + 0.00334461 prot_G00816 [chloroplast] + 0.00721216 prot_G01079 [chloroplast] + 0.0118793 prot_G01589 [chloroplast] + 0.0170967 prot_G01601 [chloroplast] + 0.0266649 prot_G01696 [chloroplast] + 0.0033811 prot_G01740 [chloroplast] + 0.0144323 prot_P56761 [chloroplast] + 0.00342562 prot_P56779 [chloroplast] + 0.00150243 prot_P56781 [chloroplast] + 0.0025454 prot_P56782 [chloroplast] + 0.00239724 prot_P56790 [chloroplast] + 0.00163125 prot_P60129 [chloroplast] + 0.00139477 prot_P61839 [chloroplast] + 0.00161446 prot_P62095 [chloroplast] + 0.00152104 prot_P62100 [chloroplast] + 0.00138054 prot_P62109 [chloroplast] + 0.00172321 prot_P62113 [chloroplast] => O2, oxygen [chloroplast] + 4 H+, proton [thylakoidLumen] + 2 Plastoquinol-9 [chloroplast]
   Genes: ATTanz_1_CG10300 and ATTanz_1_CG10590 and ATTanz_1_CG11030 and ATTanz_1_CG11160 and ATTanz_1_1G15490 and ATTanz_1_1G42390 and ATTanz_1_1G59910 and ATTanz_1_1G70640 and ATTanz_1_2G14190 and ATTanz_1_2G29960 and ATTanz_1_3G30260 and ATTanz_1_3G46540 and ATTanz_1_4G28350 and AtCg00070 and AtCg00080 and AtCg00220 and AtCg00270 and AtCg00300 and AtCg00550 and AtCg00560 and AtCg00570 and AtCg00580 and AtCg00690 and AtCg00700

2363. photosystem II, EC 1.10.3.9
   2 H2O, water [chloroplast] + 4 H+, proton [chloroplast] + 4 Photon [chloroplast] + 2 Plastoquinone-9 [chloroplast] + 0.00847227 prot_G00024 [chloroplast] + 0.00585607 prot_G00137 [chloroplast] + 0.00852701 prot_G00232 [chloroplast] + 0.0043989 prot_G00284 [chloroplast] + 0.00411388 prot_G00503 [chloroplast] + 0.00354605 prot_G00579 [chloroplast] + 0.0105973 prot_G00800 [chloroplast] + 0.00334461 prot_G00816 [chloroplast] + 0.00721216 prot_G01079 [chloroplast] + 0.0033811 prot_G01568 [chloroplast] + 0.0118793 prot_G01589 [chloroplast] + 0.0170967 prot_G01673 [chloroplast] + 0.0266649 prot_G01696 [chloroplast] + 0.0144323 prot_P56761 [chloroplast] + 0.00342562 prot_P56779 [chloroplast] + 0.00150243 prot_P56781 [chloroplast] + 0.0025454 prot_P56782 [chloroplast] + 0.00239724 prot_P56790 [chloroplast] + 0.00163125 prot_P60129 [chloroplast] + 0.00139477 prot_P61839 [chloroplast] + 0.00161446 prot_P62095 [chloroplast] + 0.00152104 prot_P62100 [chloroplast] + 0.00138054 prot_P62109 [chloroplast] + 0.00172321 prot_P62113 [chloroplast] => O2, oxygen [chloroplast] + 4 H+, proton [thylakoidLumen] + 2 Plastoquinol-9 [chloroplast]
   Genes: ATTanz_1_CG10300 and ATTanz_1_CG10590 and ATTanz_1_CG10940 and ATTanz_1_CG11250 and ATTanz_1_1G15490 and ATTanz_1_1G42390 and ATTanz_1_1G59910 and ATTanz_1_1G70640 and ATTanz_1_2G14190 and ATTanz_1_2G29960 and ATTanz_1_3G30260 and ATTanz_1_3G46540 and ATTanz_1_4G28350 and AtCg00070 and AtCg00080 and AtCg00220 and AtCg00270 and AtCg00300 and AtCg00550 and AtCg00560 and AtCg00570 and AtCg00580 and AtCg00690 and AtCg00700

2364. photosystem II, EC 1.10.3.9
   2 H2O, water [chloroplast] + 4 H+, proton [chloroplast] + 4 Photon [chloroplast] + 2 Plastoquinone-9 [chloroplast] + 0.00847227 prot_G00024 [chloroplast] + 0.00585607 prot_G00137 [chloroplast] + 0.00852701 prot_G00232 [chloroplast] + 0.0043989 prot_G00284 [chloroplast] + 0.00411388 prot_G00503 [chloroplast] + 0.00354605 prot_G00579 [chloroplast] + 0.0105973 prot_G00800 [chloroplast] + 0.00334461 prot_G00816 [chloroplast] + 0.00721216 prot_G01079 [chloroplast] + 0.0118793 prot_G01589 [chloroplast] + 0.0170967 prot_G01639 [chloroplast] + 0.0033811 prot_G01664 [chloroplast] + 0.0266649 prot_G01696 [chloroplast] + 0.0144323 prot_P56761 [chloroplast] + 0.00342562 prot_P56779 [chloroplast] + 0.00150243 prot_P56781 [chloroplast] + 0.0025454 prot_P56782 [chloroplast] + 0.00239724 prot_P56790 [chloroplast] + 0.00163125 prot_P60129 [chloroplast] + 0.00139477 prot_P61839 [chloroplast] + 0.00161446 prot_P62095 [chloroplast] + 0.00152104 prot_P62100 [chloroplast] + 0.00138054 prot_P62109 [chloroplast] + 0.00172321 prot_P62113 [chloroplast] => O2, oxygen [chloroplast] + 4 H+, proton [thylakoidLumen] + 2 Plastoquinol-9 [chloroplast]
   Genes: ATTanz_1_CG10300 and ATTanz_1_CG10590 and ATTanz_1_CG10930 and ATTanz_1_CG11260 and ATTanz_1_1G15490 and ATTanz_1_1G42390 and ATTanz_1_1G59910 and ATTanz_1_1G70640 and ATTanz_1_2G14190 and ATTanz_1_2G29960 and ATTanz_1_3G30260 and ATTanz_1_3G46540 and ATTanz_1_4G28350 and AtCg00070 and AtCg00080 and AtCg00220 and AtCg00270 and AtCg00300 and AtCg00550 and AtCg00560 and AtCg00570 and AtCg00580 and AtCg00690 and AtCg00700

2365. photosystem II, EC 1.10.3.9
   2 H2O, water [chloroplast] + 4 H+, proton [chloroplast] + 4 Photon [chloroplast] + 2 Plastoquinone-9 [chloroplast] + 0.00847227 prot_G00024 [chloroplast] + 0.00585607 prot_G00137 [chloroplast] + 0.00852701 prot_G00232 [chloroplast] + 0.0043989 prot_G00284 [chloroplast] + 0.00411388 prot_G00503 [chloroplast] + 0.00354605 prot_G00579 [chloroplast] + 0.0105973 prot_G00800 [chloroplast] + 0.00334461 prot_G00816 [chloroplast] + 0.00721216 prot_G01079 [chloroplast] + 0.0162694 prot_G01576 [chloroplast] + 0.0118793 prot_G01589 [chloroplast] + 0.0266649 prot_G01696 [chloroplast] + 0.0033811 prot_G01722 [chloroplast] + 0.0144323 prot_P56761 [chloroplast] + 0.00342562 prot_P56779 [chloroplast] + 0.00150243 prot_P56781 [chloroplast] + 0.0025454 prot_P56782 [chloroplast] + 0.00239724 prot_P56790 [chloroplast] + 0.00163125 prot_P60129 [chloroplast] + 0.00139477 prot_P61839 [chloroplast] + 0.00161446 prot_P62095 [chloroplast] + 0.00152104 prot_P62100 [chloroplast] + 0.00138054 prot_P62109 [chloroplast] + 0.00172321 prot_P62113 [chloroplast] => O2, oxygen [chloroplast] + 4 H+, proton [thylakoidLumen] + 2 Plastoquinol-9 [chloroplast]
   Genes: ATTanz_1_CG10300 and ATTanz_1_CG10590 and ATTanz_1_CG10730 and ATTanz_1_CG11460 and ATTanz_1_1G15490 and ATTanz_1_1G42390 and ATTanz_1_1G59910 and ATTanz_1_1G70640 and ATTanz_1_2G14190 and ATTanz_1_2G29960 and ATTanz_1_3G30260 and ATTanz_1_3G46540 and ATTanz_1_4G28350 and AtCg00070 and AtCg00080 and AtCg00220 and AtCg00270 and AtCg00300 and AtCg00550 and AtCg00560 and AtCg00570 and AtCg00580 and AtCg00690 and AtCg00700

2366. photosystem II, EC 1.10.3.9
   2 H2O, water [chloroplast] + 4 H+, proton [chloroplast] + 4 Photon [chloroplast] + 2 Plastoquinone-9 [chloroplast] + 0.00847227 prot_G00024 [chloroplast] + 0.00585607 prot_G00137 [chloroplast] + 0.00852701 prot_G00232 [chloroplast] + 0.0043989 prot_G00284 [chloroplast] + 0.00411388 prot_G00503 [chloroplast] + 0.00354605 prot_G00579 [chloroplast] + 0.0105973 prot_G00800 [chloroplast] + 0.00334461 prot_G00816 [chloroplast] + 0.00721216 prot_G01079 [chloroplast] + 0.0162694 prot_G01576 [chloroplast] + 0.0033811 prot_G01684 [chloroplast] + 0.0266649 prot_G01696 [chloroplast] + 0.0118793 prot_G01706 [chloroplast] + 0.0144323 prot_P56761 [chloroplast] + 0.00342562 prot_P56779 [chloroplast] + 0.00150243 prot_P56781 [chloroplast] + 0.0025454 prot_P56782 [chloroplast] + 0.00239724 prot_P56790 [chloroplast] + 0.00163125 prot_P60129 [chloroplast] + 0.00139477 prot_P61839 [chloroplast] + 0.00161446 prot_P62095 [chloroplast] + 0.00152104 prot_P62100 [chloroplast] + 0.00138054 prot_P62109 [chloroplast] + 0.00172321 prot_P62113 [chloroplast] => O2, oxygen [chloroplast] + 4 H+, proton [thylakoidLumen] + 2 Plastoquinol-9 [chloroplast]
   Genes: ATTanz_1_CG10190 and ATTanz_1_CG10590 and ATTanz_1_CG10730 and ATTanz_1_CG11570 and ATTanz_1_1G15490 and ATTanz_1_1G42390 and ATTanz_1_1G59910 and ATTanz_1_1G70640 and ATTanz_1_2G14190 and ATTanz_1_2G29960 and ATTanz_1_3G30260 and ATTanz_1_3G46540 and ATTanz_1_4G28350 and AtCg00070 and AtCg00080 and AtCg00220 and AtCg00270 and AtCg00300 and AtCg00550 and AtCg00560 and AtCg00570 and AtCg00580 and AtCg00690 and AtCg00700

2367. photosystem II, EC 1.10.3.9
   2 H2O, water [chloroplast] + 4 H+, proton [chloroplast] + 4 Photon [chloroplast] + 2 Plastoquinone-9 [chloroplast] + 0.00847227 prot_G00024 [chloroplast] + 0.00585607 prot_G00137 [chloroplast] + 0.00852701 prot_G00232 [chloroplast] + 0.0043989 prot_G00284 [chloroplast] + 0.00411388 prot_G00503 [chloroplast] + 0.00354605 prot_G00579 [chloroplast] + 0.0105973 prot_G00800 [chloroplast] + 0.00334461 prot_G00816 [chloroplast] + 0.00721216 prot_G01079 [chloroplast] + 0.0266649 prot_G01619 [chloroplast] + 0.0033811 prot_G01636 [chloroplast] + 0.0118793 prot_G01706 [chloroplast] + 0.0167511 prot_G01767 [chloroplast] + 0.0144323 prot_P56761 [chloroplast] + 0.00342562 prot_P56779 [chloroplast] + 0.00150243 prot_P56781 [chloroplast] + 0.0025454 prot_P56782 [chloroplast] + 0.00239724 prot_P56790 [chloroplast] + 0.00163125 prot_P60129 [chloroplast] + 0.00139477 prot_P61839 [chloroplast] + 0.00161446 prot_P62095 [chloroplast] + 0.00152104 prot_P62100 [chloroplast] + 0.00138054 prot_P62109 [chloroplast] + 0.00172321 prot_P62113 [chloroplast] => O2, oxygen [chloroplast] + 4 H+, proton [thylakoidLumen] + 2 Plastoquinol-9 [chloroplast]
   Genes: ATTanz_1_CG10190 and ATTanz_1_CG10500 and ATTanz_1_CG11040 and ATTanz_1_CG11350 and ATTanz_1_1G15490 and ATTanz_1_1G42390 and ATTanz_1_1G59910 and ATTanz_1_1G70640 and ATTanz_1_2G14190 and ATTanz_1_2G29960 and ATTanz_1_3G30260 and ATTanz_1_3G46540 and ATTanz_1_4G28350 and AtCg00070 and AtCg00080 and AtCg00220 and AtCg00270 and AtCg00300 and AtCg00550 and AtCg00560 and AtCg00570 and AtCg00580 and AtCg00690 and AtCg00700

2368. photosystem II, EC 1.10.3.9
   2 H2O, water [chloroplast] + 4 H+, proton [chloroplast] + 4 Photon [chloroplast] + 2 Plastoquinone-9 [chloroplast] + 0.00847227 prot_G00024 [chloroplast] + 0.00585607 prot_G00137 [chloroplast] + 0.00852701 prot_G00232 [chloroplast] + 0.0043989 prot_G00284 [chloroplast] + 0.00411388 prot_G00503 [chloroplast] + 0.00354605 prot_G00579 [chloroplast] + 0.00334461 prot_G00816 [chloroplast] + 0.00721216 prot_G01079 [chloroplast] + 0.0106338 prot_G01365 [chloroplast] + 0.0106965 prot_G01588 [chloroplast] + 0.0266649 prot_G01698 [chloroplast] + 0.0170967 prot_G01717 [chloroplast] + 0.0033811 prot_G01722 [chloroplast] + 0.0144323 prot_P56761 [chloroplast] + 0.00342562 prot_P56779 [chloroplast] + 0.00150243 prot_P56781 [chloroplast] + 0.0025454 prot_P56782 [chloroplast] + 0.00239724 prot_P56790 [chloroplast] + 0.00163125 prot_P60129 [chloroplast] + 0.00139477 prot_P61839 [chloroplast] + 0.00161446 prot_P62095 [chloroplast] + 0.00152104 prot_P62100 [chloroplast] + 0.00138054 prot_P62109 [chloroplast] + 0.00172321 prot_P62113 [chloroplast] => O2, oxygen [chloroplast] + 4 H+, proton [thylakoidLumen] + 2 Plastoquinol-9 [chloroplast]
   Genes: ATTanz_1_CG10360 and ATTanz_1_CG10540 and ATTanz_1_CG11150 and ATTanz_1_CG11460 and ATTanz_1_1G15490 and ATTanz_1_1G42390 and ATTanz_1_1G59910 and ATTanz_1_1G70640 and ATTanz_1_2G14190 and ATTanz_1_2G29960 and ATTanz_1_3G30260 and ATTanz_1_4G28350 and ATTanz_1_5G66040 and AtCg00070 and AtCg00080 and AtCg00220 and AtCg00270 and AtCg00300 and AtCg00550 and AtCg00560 and AtCg00570 and AtCg00580 and AtCg00690 and AtCg00700

2369. photosystem II, EC 1.10.3.9
   2 H2O, water [chloroplast] + 4 H+, proton [chloroplast] + 4 Photon [chloroplast] + 2 Plastoquinone-9 [chloroplast] + 0.00847227 prot_G00024 [chloroplast] + 0.00585607 prot_G00137 [chloroplast] + 0.00852701 prot_G00232 [chloroplast] + 0.0043989 prot_G00284 [chloroplast] + 0.00411388 prot_G00503 [chloroplast] + 0.00354605 prot_G00579 [chloroplast] + 0.0105973 prot_G00800 [chloroplast] + 0.00334461 prot_G00816 [chloroplast] + 0.00721216 prot_G01079 [chloroplast] + 0.0170967 prot_G01601 [chloroplast] + 0.0266649 prot_G01619 [chloroplast] + 0.0118793 prot_G01706 [chloroplast] + 0.0033811 prot_G01765 [chloroplast] + 0.0144323 prot_P56761 [chloroplast] + 0.00342562 prot_P56779 [chloroplast] + 0.00150243 prot_P56781 [chloroplast] + 0.0025454 prot_P56782 [chloroplast] + 0.00239724 prot_P56790 [chloroplast] + 0.00163125 prot_P60129 [chloroplast] + 0.00139477 prot_P61839 [chloroplast] + 0.00161446 prot_P62095 [chloroplast] + 0.00152104 prot_P62100 [chloroplast] + 0.00138054 prot_P62109 [chloroplast] + 0.00172321 prot_P62113 [chloroplast] => O2, oxygen [chloroplast] + 4 H+, proton [thylakoidLumen] + 2 Plastoquinol-9 [chloroplast]
   Genes: ATTanz_1_CG10190 and ATTanz_1_CG10500 and ATTanz_1_CG11030 and ATTanz_1_CG11360 and ATTanz_1_1G15490 and ATTanz_1_1G42390 and ATTanz_1_1G59910 and ATTanz_1_1G70640 and ATTanz_1_2G14190 and ATTanz_1_2G29960 and ATTanz_1_3G30260 and ATTanz_1_3G46540 and ATTanz_1_4G28350 and AtCg00070 and AtCg00080 and AtCg00220 and AtCg00270 and AtCg00300 and AtCg00550 and AtCg00560 and AtCg00570 and AtCg00580 and AtCg00690 and AtCg00700

2370. photosystem II, EC 1.10.3.9
   2 H2O, water [chloroplast] + 4 H+, proton [chloroplast] + 4 Photon [chloroplast] + 2 Plastoquinone-9 [chloroplast] + 0.00847227 prot_G00024 [chloroplast] + 0.00585607 prot_G00137 [chloroplast] + 0.00852701 prot_G00232 [chloroplast] + 0.0043989 prot_G00284 [chloroplast] + 0.00411388 prot_G00503 [chloroplast] + 0.00354605 prot_G00579 [chloroplast] + 0.0105973 prot_G00800 [chloroplast] + 0.00334461 prot_G00816 [chloroplast] + 0.00721216 prot_G01079 [chloroplast] + 0.0033811 prot_G01568 [chloroplast] + 0.0266649 prot_G01619 [chloroplast] + 0.0118793 prot_G01706 [chloroplast] + 0.0170967 prot_G01731 [chloroplast] + 0.0144323 prot_P56761 [chloroplast] + 0.00342562 prot_P56779 [chloroplast] + 0.00150243 prot_P56781 [chloroplast] + 0.0025454 prot_P56782 [chloroplast] + 0.00239724 prot_P56790 [chloroplast] + 0.00163125 prot_P60129 [chloroplast] + 0.00139477 prot_P61839 [chloroplast] + 0.00161446 prot_P62095 [chloroplast] + 0.00152104 prot_P62100 [chloroplast] + 0.00138054 prot_P62109 [chloroplast] + 0.00172321 prot_P62113 [chloroplast] => O2, oxygen [chloroplast] + 4 H+, proton [thylakoidLumen] + 2 Plastoquinol-9 [chloroplast]
   Genes: ATTanz_1_CG10190 and ATTanz_1_CG10500 and ATTanz_1_CG10940 and ATTanz_1_CG11450 and ATTanz_1_1G15490 and ATTanz_1_1G42390 and ATTanz_1_1G59910 and ATTanz_1_1G70640 and ATTanz_1_2G14190 and ATTanz_1_2G29960 and ATTanz_1_3G30260 and ATTanz_1_3G46540 and ATTanz_1_4G28350 and AtCg00070 and AtCg00080 and AtCg00220 and AtCg00270 and AtCg00300 and AtCg00550 and AtCg00560 and AtCg00570 and AtCg00580 and AtCg00690 and AtCg00700

2371. photosystem II, EC 1.10.3.9
   2 H2O, water [chloroplast] + 4 H+, proton [chloroplast] + 4 Photon [chloroplast] + 2 Plastoquinone-9 [chloroplast] + 0.00847227 prot_G00024 [chloroplast] + 0.00585607 prot_G00137 [chloroplast] + 0.00852701 prot_G00232 [chloroplast] + 0.0043989 prot_G00284 [chloroplast] + 0.00411388 prot_G00503 [chloroplast] + 0.00354605 prot_G00579 [chloroplast] + 0.0105973 prot_G00800 [chloroplast] + 0.00334461 prot_G00816 [chloroplast] + 0.00721216 prot_G01079 [chloroplast] + 0.0266649 prot_G01619 [chloroplast] + 0.0170967 prot_G01639 [chloroplast] + 0.0118793 prot_G01706 [chloroplast] + 0.0033811 prot_G01722 [chloroplast] + 0.0144323 prot_P56761 [chloroplast] + 0.00342562 prot_P56779 [chloroplast] + 0.00150243 prot_P56781 [chloroplast] + 0.0025454 prot_P56782 [chloroplast] + 0.00239724 prot_P56790 [chloroplast] + 0.00163125 prot_P60129 [chloroplast] + 0.00139477 prot_P61839 [chloroplast] + 0.00161446 prot_P62095 [chloroplast] + 0.00152104 prot_P62100 [chloroplast] + 0.00138054 prot_P62109 [chloroplast] + 0.00172321 prot_P62113 [chloroplast] => O2, oxygen [chloroplast] + 4 H+, proton [thylakoidLumen] + 2 Plastoquinol-9 [chloroplast]
   Genes: ATTanz_1_CG10190 and ATTanz_1_CG10500 and ATTanz_1_CG10930 and ATTanz_1_CG11460 and ATTanz_1_1G15490 and ATTanz_1_1G42390 and ATTanz_1_1G59910 and ATTanz_1_1G70640 and ATTanz_1_2G14190 and ATTanz_1_2G29960 and ATTanz_1_3G30260 and ATTanz_1_3G46540 and ATTanz_1_4G28350 and AtCg00070 and AtCg00080 and AtCg00220 and AtCg00270 and AtCg00300 and AtCg00550 and AtCg00560 and AtCg00570 and AtCg00580 and AtCg00690 and AtCg00700

2372. photosystem II, EC 1.10.3.9
   2 H2O, water [chloroplast] + 4 H+, proton [chloroplast] + 4 Photon [chloroplast] + 2 Plastoquinone-9 [chloroplast] + 0.00847227 prot_G00024 [chloroplast] + 0.00585607 prot_G00137 [chloroplast] + 0.00852701 prot_G00232 [chloroplast] + 0.0043989 prot_G00284 [chloroplast] + 0.00411388 prot_G00503 [chloroplast] + 0.00354605 prot_G00579 [chloroplast] + 0.0105973 prot_G00800 [chloroplast] + 0.00334461 prot_G00816 [chloroplast] + 0.00721216 prot_G01079 [chloroplast] + 0.0170967 prot_G01639 [chloroplast] + 0.0033811 prot_G01684 [chloroplast] + 0.0266649 prot_G01698 [chloroplast] + 0.0118793 prot_G01726 [chloroplast] + 0.0144323 prot_P56761 [chloroplast] + 0.00342562 prot_P56779 [chloroplast] + 0.00150243 prot_P56781 [chloroplast] + 0.0025454 prot_P56782 [chloroplast] + 0.00239724 prot_P56790 [chloroplast] + 0.00163125 prot_P60129 [chloroplast] + 0.00139477 prot_P61839 [chloroplast] + 0.00161446 prot_P62095 [chloroplast] + 0.00152104 prot_P62100 [chloroplast] + 0.00138054 prot_P62109 [chloroplast] + 0.00172321 prot_P62113 [chloroplast] => O2, oxygen [chloroplast] + 4 H+, proton [thylakoidLumen] + 2 Plastoquinol-9 [chloroplast]
   Genes: ATTanz_1_CG10040 and ATTanz_1_CG10540 and ATTanz_1_CG10930 and ATTanz_1_CG11570 and ATTanz_1_1G15490 and ATTanz_1_1G42390 and ATTanz_1_1G59910 and ATTanz_1_1G70640 and ATTanz_1_2G14190 and ATTanz_1_2G29960 and ATTanz_1_3G30260 and ATTanz_1_3G46540 and ATTanz_1_4G28350 and AtCg00070 and AtCg00080 and AtCg00220 and AtCg00270 and AtCg00300 and AtCg00550 and AtCg00560 and AtCg00570 and AtCg00580 and AtCg00690 and AtCg00700

2373. photosystem II, EC 1.10.3.9
   2 H2O, water [chloroplast] + 4 H+, proton [chloroplast] + 4 Photon [chloroplast] + 2 Plastoquinone-9 [chloroplast] + 0.00847227 prot_G00024 [chloroplast] + 0.00585607 prot_G00137 [chloroplast] + 0.00852701 prot_G00232 [chloroplast] + 0.0043989 prot_G00284 [chloroplast] + 0.00411388 prot_G00503 [chloroplast] + 0.00354605 prot_G00579 [chloroplast] + 0.0105973 prot_G00800 [chloroplast] + 0.00334461 prot_G00816 [chloroplast] + 0.00721216 prot_G01079 [chloroplast] + 0.0033811 prot_G01664 [chloroplast] + 0.0118793 prot_G01726 [chloroplast] + 0.0167511 prot_G01767 [chloroplast] + 0.014829 prot_G01779 [chloroplast] + 0.0144323 prot_P56761 [chloroplast] + 0.00342562 prot_P56779 [chloroplast] + 0.00150243 prot_P56781 [chloroplast] + 0.0025454 prot_P56782 [chloroplast] + 0.00239724 prot_P56790 [chloroplast] + 0.00163125 prot_P60129 [chloroplast] + 0.00139477 prot_P61839 [chloroplast] + 0.00161446 prot_P62095 [chloroplast] + 0.00152104 prot_P62100 [chloroplast] + 0.00138054 prot_P62109 [chloroplast] + 0.00172321 prot_P62113 [chloroplast] => O2, oxygen [chloroplast] + 4 H+, proton [thylakoidLumen] + 2 Plastoquinol-9 [chloroplast]
   Genes: ATTanz_1_CG10040 and ATTanz_1_CG10430 and ATTanz_1_CG11260 and ATTanz_1_CG11350 and ATTanz_1_1G15490 and ATTanz_1_1G42390 and ATTanz_1_1G59910 and ATTanz_1_1G70640 and ATTanz_1_2G14190 and ATTanz_1_2G29960 and ATTanz_1_3G30260 and ATTanz_1_3G46540 and ATTanz_1_4G28350 and AtCg00070 and AtCg00080 and AtCg00220 and AtCg00270 and AtCg00300 and AtCg00550 and AtCg00560 and AtCg00570 and AtCg00580 and AtCg00690 and AtCg00700

2374. photosystem II, EC 1.10.3.9
   2 H2O, water [chloroplast] + 4 H+, proton [chloroplast] + 4 Photon [chloroplast] + 2 Plastoquinone-9 [chloroplast] + 0.00847227 prot_G00024 [chloroplast] + 0.00585607 prot_G00137 [chloroplast] + 0.00852701 prot_G00232 [chloroplast] + 0.0043989 prot_G00284 [chloroplast] + 0.00411388 prot_G00503 [chloroplast] + 0.00354605 prot_G00579 [chloroplast] + 0.0105973 prot_G00800 [chloroplast] + 0.00334461 prot_G00816 [chloroplast] + 0.00721216 prot_G01079 [chloroplast] + 0.0170967 prot_G01673 [chloroplast] + 0.0118793 prot_G01726 [chloroplast] + 0.0033811 prot_G01765 [chloroplast] + 0.014829 prot_G01779 [chloroplast] + 0.0144323 prot_P56761 [chloroplast] + 0.00342562 prot_P56779 [chloroplast] + 0.00150243 prot_P56781 [chloroplast] + 0.0025454 prot_P56782 [chloroplast] + 0.00239724 prot_P56790 [chloroplast] + 0.00163125 prot_P60129 [chloroplast] + 0.00139477 prot_P61839 [chloroplast] + 0.00161446 prot_P62095 [chloroplast] + 0.00152104 prot_P62100 [chloroplast] + 0.00138054 prot_P62109 [chloroplast] + 0.00172321 prot_P62113 [chloroplast] => O2, oxygen [chloroplast] + 4 H+, proton [thylakoidLumen] + 2 Plastoquinol-9 [chloroplast]
   Genes: ATTanz_1_CG10040 and ATTanz_1_CG10430 and ATTanz_1_CG11250 and ATTanz_1_CG11360 and ATTanz_1_1G15490 and ATTanz_1_1G42390 and ATTanz_1_1G59910 and ATTanz_1_1G70640 and ATTanz_1_2G14190 and ATTanz_1_2G29960 and ATTanz_1_3G30260 and ATTanz_1_3G46540 and ATTanz_1_4G28350 and AtCg00070 and AtCg00080 and AtCg00220 and AtCg00270 and AtCg00300 and AtCg00550 and AtCg00560 and AtCg00570 and AtCg00580 and AtCg00690 and AtCg00700

2375. photosystem II, EC 1.10.3.9
   2 H2O, water [chloroplast] + 4 H+, proton [chloroplast] + 4 Photon [chloroplast] + 2 Plastoquinone-9 [chloroplast] + 0.00847227 prot_G00024 [chloroplast] + 0.00585607 prot_G00137 [chloroplast] + 0.00852701 prot_G00232 [chloroplast] + 0.0043989 prot_G00284 [chloroplast] + 0.00411388 prot_G00503 [chloroplast] + 0.00354605 prot_G00579 [chloroplast] + 0.0105973 prot_G00800 [chloroplast] + 0.00334461 prot_G00816 [chloroplast] + 0.00721216 prot_G01079 [chloroplast] + 0.0118793 prot_G01726 [chloroplast] + 0.0170967 prot_G01731 [chloroplast] + 0.0033811 prot_G01740 [chloroplast] + 0.014829 prot_G01779 [chloroplast] + 0.0144323 prot_P56761 [chloroplast] + 0.00342562 prot_P56779 [chloroplast] + 0.00150243 prot_P56781 [chloroplast] + 0.0025454 prot_P56782 [chloroplast] + 0.00239724 prot_P56790 [chloroplast] + 0.00163125 prot_P60129 [chloroplast] + 0.00139477 prot_P61839 [chloroplast] + 0.00161446 prot_P62095 [chloroplast] + 0.00152104 prot_P62100 [chloroplast] + 0.00138054 prot_P62109 [chloroplast] + 0.00172321 prot_P62113 [chloroplast] => O2, oxygen [chloroplast] + 4 H+, proton [thylakoidLumen] + 2 Plastoquinol-9 [chloroplast]
   Genes: ATTanz_1_CG10040 and ATTanz_1_CG10430 and ATTanz_1_CG11160 and ATTanz_1_CG11450 and ATTanz_1_1G15490 and ATTanz_1_1G42390 and ATTanz_1_1G59910 and ATTanz_1_1G70640 and ATTanz_1_2G14190 and ATTanz_1_2G29960 and ATTanz_1_3G30260 and ATTanz_1_3G46540 and ATTanz_1_4G28350 and AtCg00070 and AtCg00080 and AtCg00220 and AtCg00270 and AtCg00300 and AtCg00550 and AtCg00560 and AtCg00570 and AtCg00580 and AtCg00690 and AtCg00700

2376. photosystem II, EC 1.10.3.9
   2 H2O, water [chloroplast] + 4 H+, proton [chloroplast] + 4 Photon [chloroplast] + 2 Plastoquinone-9 [chloroplast] + 0.00847227 prot_G00024 [chloroplast] + 0.00585607 prot_G00137 [chloroplast] + 0.00852701 prot_G00232 [chloroplast] + 0.0043989 prot_G00284 [chloroplast] + 0.00411388 prot_G00503 [chloroplast] + 0.00354605 prot_G00579 [chloroplast] + 0.0105973 prot_G00800 [chloroplast] + 0.00334461 prot_G00816 [chloroplast] + 0.00721216 prot_G01079 [chloroplast] + 0.0170967 prot_G01717 [chloroplast] + 0.0033811 prot_G01722 [chloroplast] + 0.0118793 prot_G01726 [chloroplast] + 0.014829 prot_G01779 [chloroplast] + 0.0144323 prot_P56761 [chloroplast] + 0.00342562 prot_P56779 [chloroplast] + 0.00150243 prot_P56781 [chloroplast] + 0.0025454 prot_P56782 [chloroplast] + 0.00239724 prot_P56790 [chloroplast] + 0.00163125 prot_P60129 [chloroplast] + 0.00139477 prot_P61839 [chloroplast] + 0.00161446 prot_P62095 [chloroplast] + 0.00152104 prot_P62100 [chloroplast] + 0.00138054 prot_P62109 [chloroplast] + 0.00172321 prot_P62113 [chloroplast] => O2, oxygen [chloroplast] + 4 H+, proton [thylakoidLumen] + 2 Plastoquinol-9 [chloroplast]
   Genes: ATTanz_1_CG10040 and ATTanz_1_CG10430 and ATTanz_1_CG11150 and ATTanz_1_CG11460 and ATTanz_1_1G15490 and ATTanz_1_1G42390 and ATTanz_1_1G59910 and ATTanz_1_1G70640 and ATTanz_1_2G14190 and ATTanz_1_2G29960 and ATTanz_1_3G30260 and ATTanz_1_3G46540 and ATTanz_1_4G28350 and AtCg00070 and AtCg00080 and AtCg00220 and AtCg00270 and AtCg00300 and AtCg00550 and AtCg00560 and AtCg00570 and AtCg00580 and AtCg00690 and AtCg00700

2377. photosystem II, EC 1.10.3.9
   2 H2O, water [chloroplast] + 4 H+, proton [chloroplast] + 4 Photon [chloroplast] + 2 Plastoquinone-9 [chloroplast] + 0.00847227 prot_G00024 [chloroplast] + 0.00585607 prot_G00137 [chloroplast] + 0.00852701 prot_G00232 [chloroplast] + 0.0043989 prot_G00284 [chloroplast] + 0.00411388 prot_G00503 [chloroplast] + 0.00354605 prot_G00579 [chloroplast] + 0.0105973 prot_G00800 [chloroplast] + 0.00334461 prot_G00816 [chloroplast] + 0.00721216 prot_G01079 [chloroplast] + 0.0033811 prot_G01636 [chloroplast] + 0.0170967 prot_G01673 [chloroplast] + 0.0266649 prot_G01696 [chloroplast] + 0.0118793 prot_G01706 [chloroplast] + 0.0144323 prot_P56761 [chloroplast] + 0.00342562 prot_P56779 [chloroplast] + 0.00150243 prot_P56781 [chloroplast] + 0.0025454 prot_P56782 [chloroplast] + 0.00239724 prot_P56790 [chloroplast] + 0.00163125 prot_P60129 [chloroplast] + 0.00139477 prot_P61839 [chloroplast] + 0.00161446 prot_P62095 [chloroplast] + 0.00152104 prot_P62100 [chloroplast] + 0.00138054 prot_P62109 [chloroplast] + 0.00172321 prot_P62113 [chloroplast] => O2, oxygen [chloroplast] + 4 H+, proton [thylakoidLumen] + 2 Plastoquinol-9 [chloroplast]
   Genes: ATTanz_1_CG10190 and ATTanz_1_CG10590 and ATTanz_1_CG11040 and ATTanz_1_CG11250 and ATTanz_1_1G15490 and ATTanz_1_1G42390 and ATTanz_1_1G59910 and ATTanz_1_1G70640 and ATTanz_1_2G14190 and ATTanz_1_2G29960 and ATTanz_1_3G30260 and ATTanz_1_3G46540 and ATTanz_1_4G28350 and AtCg00070 and AtCg00080 and AtCg00220 and AtCg00270 and AtCg00300 and AtCg00550 and AtCg00560 and AtCg00570 and AtCg00580 and AtCg00690 and AtCg00700

2378. photosystem II, EC 1.10.3.9
   2 H2O, water [chloroplast] + 4 H+, proton [chloroplast] + 4 Photon [chloroplast] + 2 Plastoquinone-9 [chloroplast] + 0.00847227 prot_G00024 [chloroplast] + 0.00585607 prot_G00137 [chloroplast] + 0.00852701 prot_G00232 [chloroplast] + 0.0043989 prot_G00284 [chloroplast] + 0.00411388 prot_G00503 [chloroplast] + 0.00354605 prot_G00579 [chloroplast] + 0.0105973 prot_G00800 [chloroplast] + 0.00334461 prot_G00816 [chloroplast] + 0.00721216 prot_G01079 [chloroplast] + 0.0170967 prot_G01601 [chloroplast] + 0.0033811 prot_G01664 [chloroplast] + 0.0266649 prot_G01696 [chloroplast] + 0.0118793 prot_G01706 [chloroplast] + 0.0144323 prot_P56761 [chloroplast] + 0.00342562 prot_P56779 [chloroplast] + 0.00150243 prot_P56781 [chloroplast] + 0.0025454 prot_P56782 [chloroplast] + 0.00239724 prot_P56790 [chloroplast] + 0.00163125 prot_P60129 [chloroplast] + 0.00139477 prot_P61839 [chloroplast] + 0.00161446 prot_P62095 [chloroplast] + 0.00152104 prot_P62100 [chloroplast] + 0.00138054 prot_P62109 [chloroplast] + 0.00172321 prot_P62113 [chloroplast] => O2, oxygen [chloroplast] + 4 H+, proton [thylakoidLumen] + 2 Plastoquinol-9 [chloroplast]
   Genes: ATTanz_1_CG10190 and ATTanz_1_CG10590 and ATTanz_1_CG11030 and ATTanz_1_CG11260 and ATTanz_1_1G15490 and ATTanz_1_1G42390 and ATTanz_1_1G59910 and ATTanz_1_1G70640 and ATTanz_1_2G14190 and ATTanz_1_2G29960 and ATTanz_1_3G30260 and ATTanz_1_3G46540 and ATTanz_1_4G28350 and AtCg00070 and AtCg00080 and AtCg00220 and AtCg00270 and AtCg00300 and AtCg00550 and AtCg00560 and AtCg00570 and AtCg00580 and AtCg00690 and AtCg00700

2379. photosystem II, EC 1.10.3.9
   2 H2O, water [chloroplast] + 4 H+, proton [chloroplast] + 4 Photon [chloroplast] + 2 Plastoquinone-9 [chloroplast] + 0.00847227 prot_G00024 [chloroplast] + 0.00585607 prot_G00137 [chloroplast] + 0.00852701 prot_G00232 [chloroplast] + 0.0043989 prot_G00284 [chloroplast] + 0.00411388 prot_G00503 [chloroplast] + 0.00354605 prot_G00579 [chloroplast] + 0.00334461 prot_G00816 [chloroplast] + 0.00721216 prot_G01079 [chloroplast] + 0.0106338 prot_G01365 [chloroplast] + 0.0106965 prot_G01588 [chloroplast] + 0.0033811 prot_G01684 [chloroplast] + 0.0170967 prot_G01717 [chloroplast] + 0.014829 prot_G01779 [chloroplast] + 0.0144323 prot_P56761 [chloroplast] + 0.00342562 prot_P56779 [chloroplast] + 0.00150243 prot_P56781 [chloroplast] + 0.0025454 prot_P56782 [chloroplast] + 0.00239724 prot_P56790 [chloroplast] + 0.00163125 prot_P60129 [chloroplast] + 0.00139477 prot_P61839 [chloroplast] + 0.00161446 prot_P62095 [chloroplast] + 0.00152104 prot_P62100 [chloroplast] + 0.00138054 prot_P62109 [chloroplast] + 0.00172321 prot_P62113 [chloroplast] => O2, oxygen [chloroplast] + 4 H+, proton [thylakoidLumen] + 2 Plastoquinol-9 [chloroplast]
   Genes: ATTanz_1_CG10360 and ATTanz_1_CG10430 and ATTanz_1_CG11150 and ATTanz_1_CG11570 and ATTanz_1_1G15490 and ATTanz_1_1G42390 and ATTanz_1_1G59910 and ATTanz_1_1G70640 and ATTanz_1_2G14190 and ATTanz_1_2G29960 and ATTanz_1_3G30260 and ATTanz_1_4G28350 and ATTanz_1_5G66040 and AtCg00070 and AtCg00080 and AtCg00220 and AtCg00270 and AtCg00300 and AtCg00550 and AtCg00560 and AtCg00570 and AtCg00580 and AtCg00690 and AtCg00700

2380. photosystem II, EC 1.10.3.9
   2 H2O, water [chloroplast] + 4 H+, proton [chloroplast] + 4 Photon [chloroplast] + 2 Plastoquinone-9 [chloroplast] + 0.00847227 prot_G00024 [chloroplast] + 0.00585607 prot_G00137 [chloroplast] + 0.00852701 prot_G00232 [chloroplast] + 0.0043989 prot_G00284 [chloroplast] + 0.00411388 prot_G00503 [chloroplast] + 0.00354605 prot_G00579 [chloroplast] + 0.0105973 prot_G00800 [chloroplast] + 0.00334461 prot_G00816 [chloroplast] + 0.00721216 prot_G01079 [chloroplast] + 0.0033811 prot_G01568 [chloroplast] + 0.0266649 prot_G01696 [chloroplast] + 0.0118793 prot_G01706 [chloroplast] + 0.0167511 prot_G01767 [chloroplast] + 0.0144323 prot_P56761 [chloroplast] + 0.00342562 prot_P56779 [chloroplast] + 0.00150243 prot_P56781 [chloroplast] + 0.0025454 prot_P56782 [chloroplast] + 0.00239724 prot_P56790 [chloroplast] + 0.00163125 prot_P60129 [chloroplast] + 0.00139477 prot_P61839 [chloroplast] + 0.00161446 prot_P62095 [chloroplast] + 0.00152104 prot_P62100 [chloroplast] + 0.00138054 prot_P62109 [chloroplast] + 0.00172321 prot_P62113 [chloroplast] => O2, oxygen [chloroplast] + 4 H+, proton [thylakoidLumen] + 2 Plastoquinol-9 [chloroplast]
   Genes: ATTanz_1_CG10190 and ATTanz_1_CG10590 and ATTanz_1_CG10940 and ATTanz_1_CG11350 and ATTanz_1_1G15490 and ATTanz_1_1G42390 and ATTanz_1_1G59910 and ATTanz_1_1G70640 and ATTanz_1_2G14190 and ATTanz_1_2G29960 and ATTanz_1_3G30260 and ATTanz_1_3G46540 and ATTanz_1_4G28350 and AtCg00070 and AtCg00080 and AtCg00220 and AtCg00270 and AtCg00300 and AtCg00550 and AtCg00560 and AtCg00570 and AtCg00580 and AtCg00690 and AtCg00700